One subsystem of EMBL GEMs Nevskia ramosa DSM 11499, a genome-scale metabolic model of Nevskia ramosa DSM 11499: 12 reactions and 12 genes.
The model file names no subsystems; reactions are grouped by the subsystem or pathway that their identifiers have in BiGG, VMH, KEGG or MetaCyc, so a group may be only a fragment of its pathway.

- Glycolaldehyde + H2O + NAD+ => Glycolate + 2 H+ + NADH in the cytosol. Glycolaldehyde dehydrogenase (EC 1.2.1.21), encoded by WP_022975228.1 or WP_022975672.1 or WP_022976939.1.
- ATP + 2 Amino 4 hydroxy 6 hydroxymethyl 7 8 dihydropteridine => AMP + H+ + 2 Amino 4 hydroxy 6 hydroxymethyl 7 8 dihydropteridine diphosphate in the cytosol. 2-amino-4-hydroxy-6-hydroxymethyldihydropteridine diphosphokinase, encoded by WP_022977129.1.
- 4-Aminobenzoate + 2 Amino 4 hydroxy 6 hydroxymethyl 7 8 dihydropteridine diphosphate => Dihydropteroate + Diphosphate in the cytosol. Dihydropteroate synthase (EC 2.5.1.15), encoded by WP_028475120.1.
- 5,10-Methylenetetrahydrofolate + NADP+ <=> 5,10-Methenyltetrahydrofolate + NADPH in the cytosol. Methylenetetrahydrofolate dehydrogenase (NADP) (EC 1.5.1.5), encoded by WP_084711375.1.
- H2O + 5,10-Methenyltetrahydrofolate <=> 10-Formyltetrahydrofolate + H+ in the cytosol. Methenyltetrahydrofolate cyclohydrolase (EC 3.5.4.9), encoded by WP_022977497.1 or WP_084711375.1.
- 10-Formyltetrahydrofolate + H2O => Formate + H+ + 5,6,7,8-Tetrahydrofolate in the cytosol. Formyltetrahydrofolate deformylase (EC 3.5.1.10), encoded by WP_022978312.1.
- ATP + Formate + 5,6,7,8-Tetrahydrofolate => 10-Formyltetrahydrofolate + ADP + Phosphate in the cytosol. Formate-tetrahydrofolate ligase (EC 6.3.4.3), encoded by WP_022977497.1.
- H2O + 5,10-Methenyltetrahydrofolate => 5-Formyltetrahydrofolate + H+ in the cytosol. Tetrahydrofolate aminomethyltransferase (EC 2.1.2.10), encoded by WP_022977435.1.
- 5-Formyltetrahydrofolate + H+ => H2O + 5,10-Methenyltetrahydrofolate in the cytosol. Aminomethyltransferase (EC 2.1.2.10), encoded by WP_084711605.1.
- 2 H+ + 5,10-Methylenetetrahydrofolate + NADPH => 5-Methyltetrahydrofolate + NADP+ in the cytosol. 5 10 methylenetetrahydrofolatereductase  NADPH (EC 1.5.1.20), encoded by WP_022974850.1.
- 7,8-Dihydrofolate + NADP+ <=> NADPH + Folate in the cytosol. Dihydrofolate reductase, encoded by WP_022975652.1.
- NADPH + Folate => 7,8-Dihydrofolate + NADP+ in the cytosol. Folate reductase (EC 1.5.1.3), encoded by WP_022975652.1.

Subsystem: Folate Metabolism